EMBL GEMs Blautia hansenii DSM 20583: Tyrosine, Tryptophan, and Phenylalanine Metabolism
Organism: Blautia hansenii DSM 20583
13 reactions and 15 genes.
The model file names no subsystems; reactions are grouped by the subsystem or pathway that their identifiers have in BiGG, VMH, KEGG or MetaCyc, so a group may be only a fragment of its pathway.

reaction | equation | compartment | EC | gene rule | PMID
3-deoxy-D-arabino-heptulosonate 7-phosphate synthetase | D-Erythrose 4-phosphate + H2O + Phosphoenolpyruvate -> 2-Dehydro-3-deoxy-D-arabino-heptonate 7-phosphate + Phosphate | cytosol | 2.5.1.54 | aroF or CGC63_RS10555 | -
3-dehydroquinate synthase | 2-Dehydro-3-deoxy-D-arabino-heptonate 7-phosphate -> 3-Dehydroquinate + Phosphate | cytosol | 4.2.3.4 | aroB | -
3-dehydroquinate dehydratase, irreversible | 3-Dehydroquinate -> 3-Dehydroshikimate + H2O | cytosol | 4.2.1.10 | aroD | -
Shikimate dehydrogenase | 3-Dehydroshikimate + H+ + NADPH <-> NADP+ + Shikimate | cytosol | 1.1.1.282 | CGC63_RS05390 | -
Shikimate kinase | ATP + Shikimate -> ADP + H+ + Shikimate 5-phosphate | cytosol | 2.7.1.71 | WP_003023147.1 or CGC63_RS04915 | -
3-phosphoshikimate 1-carboxyvinyltransferase | Phosphoenolpyruvate + Shikimate 5-phosphate <-> 5-O-(1-Carboxyvinyl)-3-phosphoshikimate + Phosphate | cytosol | 2.5.1.19 | aroA | -
Chorismate synthase | 5-O-(1-Carboxyvinyl)-3-phosphoshikimate -> Chorismate + Phosphate | cytosol | 4.2.3.5 | aroC | -
Chorismate mutase | Chorismate -> Prephenate | cytosol | 5.4.99.5 | aroF or CGC63_RS08440 or CGC63_RS13525 | -
Prephenate dehydrogenase | NAD+ + Prephenate -> 3-(4-Hydroxyphenyl)pyruvate + CO2 + NADH | cytosol | 1.3.1.12 | CGC63_RS06355 | -
Tyrosine transaminase | 2-Oxoglutarate + L-Tyrosine <-> 3-(4-Hydroxyphenyl)pyruvate + L-Glutamate | cytosol | 2.6.1.1, 2.6.1.5, 2.6.1.57 | CGC63_RS00485 or CGC63_RS13865 or CGC63_RS01820 | -
Phenylalanine transaminase | 2-Oxoglutarate + L-Phenylalanine <-> L-Glutamate + Phenylpyruvate | cytosol | 2.6.1.9 | CGC63_RS00485 or CGC63_RS13865 or CGC63_RS01820 | -
Prephenate dehydratase | H+ + Prephenate -> CO2 + H2O + Phenylpyruvate | cytosol | 4.2.1.91 | CGC63_RS08440 | -
Indolepyruvate ferredoxin oxidoreductase | CoA + Indolepyruvate + Ferredoxin (oxidized form 4:2) <-> CO2 + H+ + Ferredoxin (reduced form 4:2) + S-2-(indol-3-yl)acetyl-CoA | cytosol | - | - | -